AGORA2 Streptococcus agalactiae FSL S3 023: Vitamin B6 metabolism
Organism: Streptococcus agalactiae FSL S3 023
7 reactions and 7 genes.

- 4-Phospho-D-erythronate + NAD+ <-> H+ + NADH + 2-Oxo-3-hydroxy-4-phosphobutanoate in the cytosol. Erythronate 4-phosphate (4per) dehydrogenase (EC 1.1.1.290), encoded by 1154794.3.917_4.peg.
- L-glutamate + 2-Oxo-3-hydroxy-4-phosphobutanoate <-> 2-Oxoglutarate + O-Phospho-4-hydroxy-L-threonine in the cytosol. O-Phospho-4-hydroxy-L-threonine:2-oxoglutarate aminotransferase (EC 2.6.1.52), encoded by 1154794.3.919.peg.
- H2O + O-Phospho-4-hydroxy-L-threonine -> 4-Hydroxy-L-threonine + phosphate in the cytosol. 4-Hydroxy-L-threonine synthase (EC 4.2.3.1), encoded by SAG0036_RS120320 or WP_001029125.1.
- Glyceraldehyde 3-phosphate + L-glutamine + D-ribulose 5-phosphate(2-) -> L-glutamate + 3 H2O + H+ + phosphate + Pyridoxal 5-phosphate in the cytosol. Pyridoxine biosynthesis glutamine amidotransferase (EC 2.4.2.-), no gene assigned.
- ATP + Pyridoxamine -> ADP + H+ + Pyridoxamine 5-phosphate in the cytosol. Pyridoxamine Kinase (EC 2.7.1.35), encoded by SAG0036_RS111315 or WP_001220328.1.
- ATP + Pyridoxal -> ADP + H+ + Pyridoxal 5-phosphate in the cytosol. Pyridoxal Kinase (EC 2.7.1.35), encoded by 1154794.3.1983_12.peg.
- ATP + Pyridoxine -> ADP + H+ + Pyridoxine 5-phosphate in the cytosol. Pyridoxine Kinase (EC 2.7.1.35), encoded by SAG0036_RS111315 or WP_001220328.1.